Pathway: Propanoate metabolism - Campylobacter lari CCUG 22395
KEGG pathway clq00640
Organism: Campylobacter lari CCUG 22395 (Prokaryotes > Bacteria > Campylobacterota > Campylobacter)
Genes are placed on KEGG's reference pathway by orthology. The organism may not use every step.
Class: Metabolism > Carbohydrate metabolism

Reactions
- Propanoyl phosphate <=> Propanoyl-CoA. Propanoyl-CoA + Orthophosphate <=> Propanoyl phosphate + CoA (R00921, EC 2.3.1.8). Catalysed by phosphate acetyltransferase: pta (UPTC4110_0650).
- Propanoate <=> Propanoyl phosphate. ATP + Propanoate <=> ADP + Propanoyl phosphate (R01353, EC 2.7.2.1). Catalysed by acetate kinase: ackA (UPTC4110_0651).
- Acetyl-CoA => Malonyl-CoA. ATP + Acetyl-CoA + HCO3- <=> ADP + Orthophosphate + Malonyl-CoA (R00742, EC 6.4.1.2). Catalysed by acetyl-CoA carboxylase, biotin carboxylase subunit: accC (UPTC4110_1281); acetyl-CoA carboxylase carboxyl transferase subunit alpha: accA (UPTC4110_0294); acetyl-CoA carboxylase carboxyl transferase subunit beta: accD (UPTC4110_0212); acetyl-CoA carboxylase biotin carboxyl carrier protein: accB (UPTC4110_1282).
